# Glycine, serine and threonine metabolism - Delftia sp. UGAL515B_04
KEGG pathway delu00260
Organism: Delftia sp. UGAL515B_04 (Prokaryotes > Bacteria > Betaproteobacteria > Delftia)
Derived from the reference map by orthology, which does not show that the pathway is active here.
Only part of this genome's gene assignments is listed here.
Class: Metabolism > Amino acid metabolism

[Serine biosynthesis, glycerate-3P => serine (module M00020, partly present)]
1) 3-Phospho-D-glycerate <=> 3-Phosphonooxypyruvate. Reaction R01513.
2) 3-Phosphonooxypyruvate <=> O-Phospho-L-serine. O-Phospho-L-serine + 2-Oxoglutarate <=> 3-Phosphonooxypyruvate + L-Glutamate (R04173, EC 2.6.1.52). Catalysed by phosphoserine aminotransferase: serC (OK021_16145).
3) O-Phospho-L-serine => L-Serine. O-Phospho-L-serine + H2O <=> L-Serine + Orthophosphate (R00582, EC 3.1.3.3). Catalysed by phosphoserine phosphatase: serB (OK021_24765).

[Glycine cleavage system (module M00621, partly present)]
1) Glycine + Lipoylprotein => [Protein]-S8-aminomethyldihydrolipoyllysine + CO2. Reaction R03425.
2) [Protein]-S8-aminomethyldihydrolipoyllysine + Tetrahydrofolate <=> Dihydrolipoylprotein + 5,10-Methylenetetrahydrofolate + Ammonia (R04125, EC 2.1.2.10). Catalysed by glycine cleavage system T protein (aminomethyltransferase): gcvT (OK021_17975).
3) Dihydrolipoylprotein => Lipoylprotein. Dihydrolipoylprotein + NAD+ <=> Lipoylprotein + NADH + H+ (R03815, EC 1.8.1.4). Catalysed by dihydrolipoyl dehydrogenase: lpdA (OK021_19450), lpdA (OK021_21635).
4) From the substrate of step 2: Glycine + Tetrahydrofolate => Ammonia + 5,10-Methylenetetrahydrofolate. Glycine + Tetrahydrofolate + NAD+ <=> 5,10-Methylenetetrahydrofolate + Ammonia + CO2 + NADH + H+ (R01221, EC 1.4.1.27). Catalysed by dihydrolipoyl dehydrogenase: lpdA; glycine cleavage system T protein (aminomethyltransferase): gcvT.

[Further reactions]
4-Phospho-L-aspartate => L-Aspartate 4-semialdehyde. L-Aspartate 4-semialdehyde + Orthophosphate + NADP+ <=> 4-Phospho-L-aspartate + NADPH + H+ (R02291, EC 1.2.1.11). Catalysed by aspartate-semialdehyde dehydrogenase: asd (OK021_13210).
D-Glycerate <=> Hydroxypyruvate. D-Glycerate + NAD+ <=> Hydroxypyruvate + NADH + H+ (R01388, EC 1.1.1.81). Catalysed by glyoxylate/hydroxypyruvate/2-ketogluconate reductase: OK021_16055.
D-Glycerate <=> Hydroxypyruvate. D-Glycerate + NADP+ <=> Hydroxypyruvate + NADPH + H+ (R01392, EC 1.1.1.79, 1.1.1.81). Catalysed by glyoxylate/hydroxypyruvate/2-ketogluconate reductase: OK021_16055.
2-Phospho-D-glycerate <=> 3-Phospho-D-glycerate (R01518, EC 5.4.2.11). Catalysed by 2,3-bisphosphoglycerate-dependent phosphoglycerate mutase: gpmA (OK021_29805).
